Lipoic acid metabolism - Idiomarina sp. OT37-5b
KEGG pathway idt00785
Organism: Idiomarina sp. OT37-5b (Prokaryotes > Bacteria > other Gammaproteobacteria > Idiomarina)
Genes are placed on KEGG's reference pathway by orthology. The organism may not use every step.
Only part of this genome's gene assignments is listed here.
Class: Metabolism > Metabolism of cofactors and vitamins

Pyruvate oxidation, pyruvate => acetyl-CoA (module M00307, complete in this genome)
(1) Pyruvate + Thiamin diphosphate => 2-(alpha-Hydroxyethyl)thiamine diphosphate. Pyruvate + Thiamin diphosphate <=> 2-(alpha-Hydroxyethyl)thiamine diphosphate + CO2 (R00014, EC 1.2.4.1). Catalysed by pyruvate dehydrogenase E1 component: aceE (C5610_01845).
(2) 2-(alpha-Hydroxyethyl)thiamine diphosphate + Enzyme N6-(lipoyl)lysine <=> [Dihydrolipoyllysine-residue acetyltransferase] S-acetyldihydrolipoyllysine + Thiamin diphosphate (R03270, EC 1.2.4.1). Catalysed by pyruvate dehydrogenase E1 component: aceE.
(3) [Dihydrolipoyllysine-residue acetyltransferase] S-acetyldihydrolipoyllysine => Acetyl-CoA + Enzyme N6-(dihydrolipoyl)lysine. Acetyl-CoA + Enzyme N6-(dihydrolipoyl)lysine <=> CoA + [Dihydrolipoyllysine-residue acetyltransferase] S-acetyldihydrolipoyllysine (R02569, EC 2.3.1.12). Catalysed by pyruvate dehydrogenase E2 component (dihydrolipoyllysine-residue acetyltransferase): aceF (C5610_01850).
  Alternative to steps 1-3: Pyruvate => Acetyl-CoA. Pyruvate + CoA + NAD+ <=> Acetyl-CoA + CO2 + NADH + H+ (R00209, EC 1.2.1.104). Catalysed by pyruvate dehydrogenase E1 component: aceE; dihydrolipoyl dehydrogenase: lpdA (C5610_01855); pyruvate dehydrogenase E2 component (dihydrolipoyllysine-residue acetyltransferase): aceF.
(4) Enzyme N6-(dihydrolipoyl)lysine <=> Enzyme N6-(lipoyl)lysine. Enzyme N6-(dihydrolipoyl)lysine + NAD+ <=> Enzyme N6-(lipoyl)lysine + NADH + H+ (R07618, EC 1.8.1.4). Catalysed by dihydrolipoyl dehydrogenase: lpdA.

Lipoic acid biosynthesis, plants and bacteria, octanoyl-ACP => dihydrolipoyl-E2/H (module M00881, complete in this genome)
(1) Octanoyl-[acp] => [Lipoyl-carrier protein E2]-N6-octanoyl-L-lysine. Octanoyl-[acp] + Lipoyl-carrier protein E2 <=> [Lipoyl-carrier protein E2]-N6-octanoyl-L-lysine + Acyl-carrier protein (R12427, EC 2.3.1.181). Catalysed by lipoyl(octanoyl) transferase: C5610_04080.
(2) [Lipoyl-carrier protein E2]-N6-octanoyl-L-lysine => Enzyme N6-(dihydrolipoyl)lysine. [Lipoyl-carrier protein E2]-N6-octanoyl-L-lysine + [Fe-S] cluster scaffold protein carrying a [4Fe-4S]2+ cluster + 2 S-Adenosyl-L-methionine + 2 Reduced [2Fe-2S] ferredoxin + 8 H+ <=> Enzyme N6-(dihydrolipoyl)lysine + [Fe-S] cluster scaffold protein + 2 Hydrogen sulfide + 4 Fe2+ + 2 L-Methionine + 2 5'-Deoxyadenosine + 2 Oxidized [2Fe-2S] ferredoxin (R12423, EC 2.8.1.8). Catalysed by lipoyl synthase: lipA (C5610_04075).
(3) From the substrate of step 1: Octanoyl-[acp] => [Glycine cleavage system H]-N6-octanoyl-L-lysine. Octanoyl-[acp] + Glycine cleavage system H <=> [Glycine cleavage system H]-N6-octanoyl-L-lysine + Acyl-carrier protein (R12428, EC 2.3.1.181). Catalysed by lipoyl(octanoyl) transferase: C5610_04080.
(4) [Glycine cleavage system H]-N6-octanoyl-L-lysine => Dihydrolipoylprotein. [Glycine cleavage system H]-N6-octanoyl-L-lysine + [Fe-S] cluster scaffold protein carrying a [4Fe-4S]2+ cluster + 2 S-Adenosyl-L-methionine + 2 Reduced [2Fe-2S] ferredoxin + 8 H+ <=> Dihydrolipoylprotein + [Fe-S] cluster scaffold protein + 2 Hydrogen sulfide + 4 Fe2+ + 2 L-Methionine + 2 5'-Deoxyadenosine + 2 Oxidized [2Fe-2S] ferredoxin (R12424, EC 2.8.1.8). Catalysed by lipoyl synthase: lipA.

Glycine cleavage system (module M00621, complete in this genome)
(1) Glycine + Lipoylprotein <=> [Protein]-S8-aminomethyldihydrolipoyllysine + CO2 (R03425, EC 1.4.4.2). Catalysed by glycine cleavage system P protein (glycine dehydrogenase): C5610_10875.
(2) [Protein]-S8-aminomethyldihydrolipoyllysine + Tetrahydrofolate <=> Dihydrolipoylprotein + 5,10-Methylenetetrahydrofolate + Ammonia (R04125, EC 2.1.2.10). Catalysed by glycine cleavage system T protein (aminomethyltransferase): gcvT (C5610_10885).
(3) Dihydrolipoylprotein <=> Lipoylprotein. Dihydrolipoylprotein + NAD+ <=> Lipoylprotein + NADH + H+ (R03815, EC 1.8.1.4). Catalysed by dihydrolipoyl dehydrogenase: lpdA.
(4) From the substrate of step 2: Glycine + Tetrahydrofolate => Ammonia + 5,10-Methylenetetrahydrofolate. Glycine + Tetrahydrofolate + NAD+ <=> 5,10-Methylenetetrahydrofolate + Ammonia + CO2 + NADH + H+ (R01221, EC 1.4.1.27). Catalysed by glycine cleavage system P protein (glycine dehydrogenase): C5610_10875; dihydrolipoyl dehydrogenase: lpdA; glycine cleavage system T protein (aminomethyltransferase): gcvT; glycine cleavage system H protein: gcvH (C5610_10880).

Further reactions
  Links Enzyme N6-(dihydrolipoyl)lysine + 2-Methylpropanoyl-CoA and [Dihydrolipoyllysine-residue (2-methylpropanoyl)transferase] S-(2-methylpropanoyl)dihydrolipoyllysine. 2-Methylpropanoyl-CoA + Enzyme N6-(dihydrolipoyl)lysine <=> CoA + [Dihydrolipoyllysine-residue (2-methylpropanoyl)transferase] S-(2-methylpropanoyl)dihydrolipoyllysine (R02662, EC 2.3.1.168). Catalysed by 2-oxoisovalerate dehydrogenase E2 component (dihydrolipoyl transacylase): C5610_08310.
  Links Enzyme N6-(dihydrolipoyl)lysine + (S)-2-Methylbutanoyl-CoA and [Dihydrolipoyllysine-residue (2-methylpropanoyl)transferase] S-(2-methylbutanoyl)dihydrolipoyllysine. (S)-2-Methylbutanoyl-CoA + Enzyme N6-(dihydrolipoyl)lysine <=> CoA + [Dihydrolipoyllysine-residue (2-methylpropanoyl)transferase] S-(2-methylbutanoyl)dihydrolipoyllysine (R03174, EC 2.3.1.168). Catalysed by 2-oxoisovalerate dehydrogenase E2 component (dihydrolipoyl transacylase): C5610_08310.
  Links Enzyme N6-(dihydrolipoyl)lysine + 3-Methylbutanoyl-CoA and [Dihydrolipoyllysine-residue (2-methylpropanoyl)transferase] S-(3-methylbutanoyl)dihydrolipoyllysine. 3-Methylbutanoyl-CoA + Enzyme N6-(dihydrolipoyl)lysine <=> CoA + [Dihydrolipoyllysine-residue (2-methylpropanoyl)transferase] S-(3-methylbutanoyl)dihydrolipoyllysine (R04097, EC 2.3.1.168). Catalysed by 2-oxoisovalerate dehydrogenase E2 component (dihydrolipoyl transacylase): C5610_08310.
  2-Oxoglutarate + Thiamin diphosphate => 3-Carboxy-1-hydroxypropyl-ThPP. 2-Oxoglutarate + Thiamin diphosphate <=> 3-Carboxy-1-hydroxypropyl-ThPP + CO2 (R00621, EC 1.2.4.2). Catalysed by 2-oxoglutarate dehydrogenase E1 component: C5610_07505.
  3-Carboxy-1-hydroxypropyl-ThPP + Enzyme N6-(lipoyl)lysine <=> [Dihydrolipoyllysine-residue succinyltransferase] S-succinyldihydrolipoyllysine + Thiamin diphosphate (R03316, EC 1.2.4.2). Catalysed by 2-oxoglutarate dehydrogenase E1 component: C5610_07505.
  Links Thiamin diphosphate + 3-Methyl-2-oxobutanoic acid and 2-Methyl-1-hydroxypropyl-ThPP. 3-Methyl-2-oxobutanoic acid + Thiamin diphosphate <=> 2-Methyl-1-hydroxypropyl-ThPP + CO2 (R07599, EC 1.2.4.4). Catalysed by 2-oxoisovalerate dehydrogenase E1 component subunit alpha: C5610_08320; 2-oxoisovalerate dehydrogenase E1 component subunit beta: C5610_08315; 2-oxoisovalerate dehydrogenase E1 component: C5610_00460.
  Links 2-Methyl-1-hydroxypropyl-ThPP + Enzyme N6-(lipoyl)lysine and Thiamin diphosphate + [Dihydrolipoyllysine-residue (2-methylpropanoyl)transferase] S-(2-methylpropanoyl)dihydrolipoyllysine. 2-Methyl-1-hydroxypropyl-ThPP + Enzyme N6-(lipoyl)lysine <=> [Dihydrolipoyllysine-residue (2-methylpropanoyl)transferase] S-(2-methylpropanoyl)dihydrolipoyllysine + Thiamin diphosphate (R07600, EC 1.2.4.4). Catalysed by 2-oxoisovalerate dehydrogenase E1 component subunit alpha: C5610_08320; 2-oxoisovalerate dehydrogenase E1 component subunit beta: C5610_08315; 2-oxoisovalerate dehydrogenase E1 component: C5610_00460.
  Links Thiamin diphosphate + 4-Methyl-2-oxopentanoate and 3-Methyl-1-hydroxybutyl-ThPP. 4-Methyl-2-oxopentanoate + Thiamin diphosphate <=> 3-Methyl-1-hydroxybutyl-ThPP + CO2 (R07601, EC 1.2.4.4). Catalysed by 2-oxoisovalerate dehydrogenase E1 component subunit alpha: C5610_08320; 2-oxoisovalerate dehydrogenase E1 component subunit beta: C5610_08315; 2-oxoisovalerate dehydrogenase E1 component: C5610_00460.
  Links 3-Methyl-1-hydroxybutyl-ThPP + Enzyme N6-(lipoyl)lysine and Thiamin diphosphate + [Dihydrolipoyllysine-residue (2-methylpropanoyl)transferase] S-(3-methylbutanoyl)dihydrolipoyllysine. 3-Methyl-1-hydroxybutyl-ThPP + Enzyme N6-(lipoyl)lysine <=> [Dihydrolipoyllysine-residue (2-methylpropanoyl)transferase] S-(3-methylbutanoyl)dihydrolipoyllysine + Thiamin diphosphate (R07602, EC 1.2.4.4). Catalysed by 2-oxoisovalerate dehydrogenase E1 component subunit alpha: C5610_08320; 2-oxoisovalerate dehydrogenase E1 component subunit beta: C5610_08315; 2-oxoisovalerate dehydrogenase E1 component: C5610_00460.
  Links Thiamin diphosphate + (S)-3-Methyl-2-oxopentanoic acid and 2-Methyl-1-hydroxybutyl-ThPP. (S)-3-Methyl-2-oxopentanoic acid + Thiamin diphosphate <=> 2-Methyl-1-hydroxybutyl-ThPP + CO2 (R07603, EC 1.2.4.4). Catalysed by 2-oxoisovalerate dehydrogenase E1 component subunit alpha: C5610_08320; 2-oxoisovalerate dehydrogenase E1 component subunit beta: C5610_08315; 2-oxoisovalerate dehydrogenase E1 component: C5610_00460.
  Links 2-Methyl-1-hydroxybutyl-ThPP + Enzyme N6-(lipoyl)lysine and Thiamin diphosphate + [Dihydrolipoyllysine-residue (2-methylpropanoyl)transferase] S-(2-methylbutanoyl)dihydrolipoyllysine. 2-Methyl-1-hydroxybutyl-ThPP + Enzyme N6-(lipoyl)lysine <=> [Dihydrolipoyllysine-residue (2-methylpropanoyl)transferase] S-(2-methylbutanoyl)dihydrolipoyllysine + Thiamin diphosphate (R07604, EC 1.2.4.4). Catalysed by 2-oxoisovalerate dehydrogenase E1 component subunit alpha: C5610_08320; 2-oxoisovalerate dehydrogenase E1 component subunit beta: C5610_08315; 2-oxoisovalerate dehydrogenase E1 component: C5610_00460.
  [Dihydrolipoyllysine-residue succinyltransferase] S-glutaryldihydrolipoyllysine => Enzyme N6-(dihydrolipoyl)lysine + Glutaryl-CoA. Glutaryl-CoA + Enzyme N6-(dihydrolipoyl)lysine <=> CoA + [Dihydrolipoyllysine-residue succinyltransferase] S-glutaryldihydrolipoyllysine (R02571, EC 2.3.1.61). Catalysed by 2-oxoglutarate dehydrogenase E2 component (dihydrolipoamide succinyltransferase): C5610_07500.
  [Dihydrolipoyllysine-residue succinyltransferase] S-succinyldihydrolipoyllysine => Succinyl-CoA + Enzyme N6-(dihydrolipoyl)lysine. Succinyl-CoA + Enzyme N6-(dihydrolipoyl)lysine <=> CoA + [Dihydrolipoyllysine-residue succinyltransferase] S-succinyldihydrolipoyllysine (R02570, EC 2.3.1.61). Catalysed by 2-oxoglutarate dehydrogenase E2 component (dihydrolipoamide succinyltransferase): C5610_07500.

Modules complete in this genome
  Glycine cleavage system (M00621)
  Pyruvate oxidation, pyruvate => acetyl-CoA (M00307)
  Lipoic acid biosynthesis, plants and bacteria, octanoyl-ACP => dihydrolipoyl-E2/H (M00881)
